MEintmetabat2297Balanced (celawson87/reverseEcology): Glycerol and Glycerol-3-phosphate Uptake and Utilization
Organism: an organism or community that the file does not name
4 reactions and 4 genes.

reaction | equation | compartment | EC | gene rule | PMID
sn-Glycero-3-phosphoethanolamine glycerophosphohydrolase | H2O + Glycerophosphoethanolamine -> Glycerol-3-phosphate + Aminoethanol | cytoplasm | 3.1.4.2, 3.1.4.46 | kb|g.236106.CDS.1348 | -
sn-Glycerol ABC transport | ATP [cytoplasm] + H2O [cytoplasm] + Glycerol-3-phosphate [extracellular] -> ADP [cytoplasm] + H+ [cytoplasm] + Phosphate [cytoplasm] + Glycerol-3-phosphate [cytoplasm] | several | 3.6.3.20, 7.6.2.j | kb|g.236106.CDS.1311 or kb|g.236106.CDS.193 or kb|g.236106.CDS.833 | -
Glycerophosphodiester phosphodiesterase (Glycerophosphoglycerol) | H2O + Glycerophosphoglycerol -> Glycerol-3-phosphate + Glycerol | cytoplasm | 3.1.4.46 | kb|g.236106.CDS.1348 | -
sn-Glycero-3-phosphocholine glycerophosphohydrolase | H2O + Glycerophosphocholine -> Glycerol-3-phosphate + Choline | cytoplasm | 3.1.4.2, 3.1.4.46 | kb|g.236106.CDS.1348 | -

Genes: kb|g.236106.CDS.1348, kb|g.236106.CDS.1311, kb|g.236106.CDS.193, kb|g.236106.CDS.833